One subsystem of unknown_taxon_SEED_model (freiburgermsu/CommScores), a genome-scale metabolic model of an organism or community that the file does not name: 18 reactions and 27 genes.
The model file names no subsystems; reactions are grouped by the subsystem or pathway that their identifiers have in BiGG, VMH, KEGG or MetaCyc, so a group may be only a fragment of its pathway.

reaction | equation | compartment | EC | gene rule | PMID
chorismate:L-glutamine aminotransferase | L-Glutamine + Chorismate <=> L-Glutamate + ADC | cytosol | 2.6.1.85 | (PAl_S11_assembly.RAST.CDS.837 or PAl_S11_assembly.RAST.CDS.837_mRNA) and (PAl_S11_assembly.RAST.CDS.4368 or PAl_S11_assembly.RAST.CDS.4368_mRNA) | -
7,8-dihydropteroate:L-glutamate ligase (ADP-forming) | ATP + L-Glutamate + Dihydropteroate => ADP + Phosphate + H+ + Dihydrofolate | cytosol | 6.3.2.12, 6.3.2.17 | PAl_S11_assembly.RAST.CDS.1421 and PAl_S11_assembly.RAST.CDS.1421 | -
Tetrahydrofolate:L-glutamate gamma-ligase (ADP-forming) | ATP + L-Glutamate + Tetrahydrofolate => ADP + Phosphate + H+ + THF-L-glutamate | cytosol | 6.3.2.17 | PAl_S11_assembly.RAST.CDS.1421 | -
4-amino-4-deoxychorismate pyruvate-lyase | ADC => Pyruvate + H+ + ABEE | cytosol | 4.1.3.38 | PAl_S11_assembly.RAST.CDS.3504 or PAl_S11_assembly.RAST.CDS.3504_mRNA | -
2 amino 4 hydroxy 6 hydroxymethyl 7 8 dihydropteridine diphosphate 4 aminobenzoate 2 amino 4 hydroxydihydropteridine 6 methenyltransferase | ABEE + 2-Amino-4-hydroxy-6-hydroxymethyl-7-8-dihydropteridinediphosphate => PPi + H+ + Dihydropteroate | cytosol | 2.5.1.15 | (PAl_S11_assembly.RAST.CDS.2061 or PAl_S11_assembly.RAST.CDS.2061_mRNA) or (PAl_S11_assembly.RAST.CDS.4235 or PAl_S11_assembly.RAST.CDS.4235_mRNA) | -
2 amino 4 hydroxy 6 hydroxymethyl 7 8 dihydropteridine 4 aminobenzoate 2 amino 4 hydroxydihydropteridine 6 methenyltransferase | ABEE + 6-hydroxymethyl dihydropterin <=> H2O + Dihydropteroate | cytosol | 2.5.1.15 | (PAl_S11_assembly.RAST.CDS.2061 or PAl_S11_assembly.RAST.CDS.2061_mRNA) or (PAl_S11_assembly.RAST.CDS.4235 or PAl_S11_assembly.RAST.CDS.4235_mRNA) | -
GTP 8 9 hydrolase | H2O + GTP => Formamidopyrimidine nucleoside triphosphate | cytosol | 3.5.4.16 | PAl_S11_assembly.RAST.CDS.1299 | -
formamidopyrimidine nucleoside triphosphate amidohydrolase | H2O + Formamidopyrimidine nucleoside triphosphate <=> Formate + H+ + 2,5-Diaminopyrimidine nucleoside triphosphate | cytosol | 3.5.4.16 | PAl_S11_assembly.RAST.CDS.1299 | -
2 5 Diaminopyrimidine nucleoside triphosphate mutase | 2,5-Diaminopyrimidine nucleoside triphosphate <=> 2,5-Diamino-6-(5'-triphosphoryl-3',4'-trihydroxy-2'-oxopentyl)- amino-4-oxopyrimidine | cytosol | 3.5.4.16 | PAl_S11_assembly.RAST.CDS.1299 | -
2 Amino 4 hydroxy 6 erythro 1 2 3 trihydroxypropyl dihydropteridine triphosphate hydrolase | 2,5-Diamino-6-(5'-triphosphoryl-3',4'-trihydroxy-2'-oxopentyl)- amino-4-oxopyrimidine => H2O + 7,8-Dihydroneopterin 3'-triphosphate | cytosol | 3.5.4.16 | PAl_S11_assembly.RAST.CDS.1299 or PAl_S11_assembly.RAST.CDS.311 | -
Dihydroneopterin triphosphate pyrophosphatase | H2O + 7,8-Dihydroneopterin 3'-triphosphate => PPi + 2 H+ + Dihydroneopterin phosphate | cytosol | 3.6.1.-, 3.6.1.67 | PAl_S11_assembly.RAST.CDS.765 or PAl_S11_assembly.RAST.CDS.765_mRNA | -
2 Amino 4 hydroxy 6 erythro 1 2 3 trihydroxypropyl dihydropteridine triphosphate phosphohydrolase alkaline optimum | 3 H2O + 7,8-Dihydroneopterin 3'-triphosphate => 3 Phosphate + 3 H+ + Dihydroneopterin | cytosol | 3.1.3.1 | PAl_S11_assembly.RAST.CDS.1951 or PAl_S11_assembly.RAST.CDS.1951_mRNA | -
2 amino 4 hydroxy 6 D erythro 1 2 3 trihydroxypropyl 7 8 dihydropteridine glycolaldehyde lyase | Dihydroneopterin <=> Glycolaldehyde + 6-hydroxymethyl dihydropterin | cytosol | 4.1.2.25 | PAl_S11_assembly.RAST.CDS.2715 or PAl_S11_assembly.RAST.CDS.2715_mRNA | -
ATP 2 amino 4 hydroxy 6 hydroxymethyl 7 8 dihydropteridine 6 pyrophosphotransferase | ATP + 6-hydroxymethyl dihydropterin => AMP + H+ + 2-Amino-4-hydroxy-6-hydroxymethyl-7-8-dihydropteridinediphosphate | cytosol | 2.7.6.3 | PAl_S11_assembly.RAST.CDS.4235 or PAl_S11_assembly.RAST.CDS.4235_mRNA | -
7 8 dihydroneopterin 3 triphosphate acetaldehyde lyase 6 carboxy 5 6 7 8 tetrahydropterin and triphosphate forming | H2O + 7,8-Dihydroneopterin 3'-triphosphate <=> H+ + Acetaldehyde + Triphosphate + 2-amino-4-oxo-3,4,5,6,7,8-hexahydropteridine-6-carboxylate | cytosol | 4.1.2.50 | PAl_S11_assembly.RAST.CDS.3366 or PAl_S11_assembly.RAST.CDS.3366_mRNA | -
6-carboxy-5,6,7,8-tetrahydropterin ammonia-lyase | H+ + 2-amino-4-oxo-3,4,5,6,7,8-hexahydropteridine-6-carboxylate => NH3 + 2-amino-4-oxo-4,7-dihydro-3H-pyrrolo[2,3-d]pyrimidine-5-carboxylate | cytosol | 4.3.99.3 | PAl_S11_assembly.RAST.CDS.3365 or PAl_S11_assembly.RAST.CDS.3365_mRNA | -
7-carboxy-7-carbaguanine:ammonia ligase (ADP-forming) | ATP + NH3 + 2-amino-4-oxo-4,7-dihydro-3H-pyrrolo[2,3-d]pyrimidine-5-carboxylate => H2O + ADP + Phosphate + H+ + 7-Cyano-7-deazaguanine | cytosol | 6.3.4.20 | PAl_S11_assembly.RAST.CDS.133 or PAl_S11_assembly.RAST.CDS.133_mRNA | -
7 aminomethyl 7 carbaguanine NADP plus oxidoreductase | 2 NADP + Base Q <=> 2 NADPH + 3 H+ + 7-Cyano-7-deazaguanine | cytosol | 1.7.1.13 | PAl_S11_assembly.RAST.CDS.3344 or PAl_S11_assembly.RAST.CDS.3344_mRNA | -

Genes: PAl_S11_assembly.RAST.CDS.2061, PAl_S11_assembly.RAST.CDS.2061_mRNA, PAl_S11_assembly.RAST.CDS.4235, PAl_S11_assembly.RAST.CDS.4235_mRNA, PAl_S11_assembly.RAST.CDS.2715, PAl_S11_assembly.RAST.CDS.2715_mRNA, PAl_S11_assembly.RAST.CDS.765, PAl_S11_assembly.RAST.CDS.765_mRNA, PAl_S11_assembly.RAST.CDS.1299, PAl_S11_assembly.RAST.CDS.311, PAl_S11_assembly.RAST.CDS.1951, PAl_S11_assembly.RAST.CDS.1951_mRNA, PAl_S11_assembly.RAST.CDS.3504, PAl_S11_assembly.RAST.CDS.3504_mRNA, PAl_S11_assembly.RAST.CDS.837, PAl_S11_assembly.RAST.CDS.837_mRNA, PAl_S11_assembly.RAST.CDS.4368, PAl_S11_assembly.RAST.CDS.4368_mRNA, PAl_S11_assembly.RAST.CDS.1421, PAl_S11_assembly.RAST.CDS.3344, PAl_S11_assembly.RAST.CDS.3344_mRNA, PAl_S11_assembly.RAST.CDS.133, PAl_S11_assembly.RAST.CDS.133_mRNA, PAl_S11_assembly.RAST.CDS.3365, PAl_S11_assembly.RAST.CDS.3365_mRNA, PAl_S11_assembly.RAST.CDS.3366, PAl_S11_assembly.RAST.CDS.3366_mRNA

Subsystem: Folate biosynthesis